chlorobactene biosynthesis in Nostoc punctiforme
Subsystem of Nostoc-punctiforme (paromita98/RECONSTRUCTION-OF-GENOME-SCALE-METABOLIC-MODEL), a genome-scale metabolic model of Nostoc punctiforme. It holds 5 reactions and 1 gene.

reaction | equation | compartment | EC | gene rule | PMID
rxn03646_c0: carotenoid beta-end group lyase (decyclizing) | Lycopene -> gamma-Carotene | cytosol | 5.5.1.19 | NC_010628_1_5025840_5023750 | -
rxn11574_c0: carotenoid beta-end group lyase (decyclizing) | gamma-Carotene -> beta-Carotene | cytosol | 5.5.1.19 | NC_010628_1_5025840_5023750 | -
rxn04771_c0: carotenoid beta-end group lyase (decyclizing) | delta-Carotene -> alpha-Carotene | cytosol | 5.5.1.19 | NC_010628_1_5025840_5023750 | -
rxn11625_c0: carotenoid beta-end group lyase (decyclizing) | Neurosporene -> beta-Zeacarotene | cytosol | 5.5.1.19 | NC_010628_1_5025840_5023750 | -
rxn07646_c0: carotenoid beta-end group lyase (decyclizing) | beta-Zeacarotene -> 7,8-Dihydro-beta-carotene | cytosol | 5.5.1.19 | NC_010628_1_5025840_5023750 | -